blankName (saracardoso/Metabolic_Models): Glutathione metabolism
Organism: Homo sapiens
17 reactions and 33 genes.

reaction | equation | compartment | EC | gene rule | PMID
MAR03933 | formylglutathione + H+ + NADH <=> hydroxymethylglutathione + NAD+ | cytosol | 1.1.1.284 | ADH5 | 18288723
MAR03937 | formylglutathione + H2O => formate + GSH + H+ | cytosol | 3.1.2.12 | ESD | 18288723
MAR04116 | 2 GSH + H2O2 => GSSG + 2 H2O | cytosol | 1.11.1.9, 1.11.1.15 | GPX7 or PRDX1 or PRDX6 or PRDX5 or GPX8 or PRDX3 or GPX4 or PRDX2 or GPX2 or GPX6 or GPX3 or GPX5 or GPX1 | 12427732, 2229017, 25178, 28781, 4209402, 6882790, 7437054 Closed in the default model.
MAR03868 | GSSG + H+ + NADH => 2 GSH + NAD+ | cytosol | 1.8.1.7 | GSR | 10781871, 12821209, 237878, 31912, 4380255, 8981046, 9621574
MAR04175 | GSH + H2O => cys-gly + glutamate | cytosol | 2.3.2.2, 3.4.11.4 | GGT5 or GGT1 or GGTLC2 or GGT7 or GGT2P or GGT6 or GGTLC3 | 1968061, 3511062 Closed in the default model.
MAR04328 | cys-gly + H2O => cysteine + glycine | cytosol | 3.4.11.1, 3.4.11.2 | LAP3 or NPEPPS or ANPEP | 16189153, 9751082 Closed in the default model.
MAR04324 | ATP + cysteine + glutamate => ADP + gamma-glutamyl-cysteine + H+ + Pi | cytosol | 6.3.2.2 | GCLC and GCLM | 10218110, 10978506
MAR04326 | ATP + gamma-glutamyl-cysteine + glycine => ADP + GSH + H+ + Pi | cytosol | 6.3.2.3 | GSS | 10978506, 11080313, 2888673
MAR08769 | alanine [cytosol] + GSH [cytosol] => (5-L-glutamyl)-L-amino acid [extracellular] + cys-gly [extracellular] | several | 2.3.2.2 | GGT5 or GGT1 or GGTLC2 or GGT7 or GGT2P or GGTLC1 or GGT6 | -
MAR08770 | (5-L-glutamyl)-L-amino acid [extracellular] => 5-oxoproline [cytosol] + alanine [cytosol] | several | 2.3.2.4 | GGCT or GGACT | -
MAR03889 | 5-oxoproline + ATP + 2 H2O => ADP + glutamate + H+ + Pi | cytosol | 3.5.2.9 | OPLAH | 10078874, 9516961 Closed in the default model.
MAR04329 | cys-gly + H2O => cysteine + glycine | extracellular | 3.4.11.1, 3.4.11.2 | LAP3 or NPEPPS or ANPEP | 16189153, 9751082 Closed in the default model.
MAR04708 | gamma-glutamyl-cysteine => 5-oxoproline + cysteine | cytosol | 2.3.2.4 | GGCT or GGACT | 6137189 Closed in the default model.
MAR04120 | 2 GSH + H2O2 => GSSG + 2 H2O | extracellular | 1.11.1.9, 1.11.1.15 | GPX7 or PRDX1 or PRDX6 or PRDX5 or GPX8 or PRDX3 or GPX4 or PRDX2 or GPX2 or GPX6 or GPX3 or GPX5 or GPX1 | 12427732, 2229017, 25178, 28781, 4209402, 6882790, 7437054
MAR04176 | GSH + H2O => cys-gly + glutamate | extracellular | 2.3.2.2, 3.4.11.4 | GGT5 or GGT1 or GGTLC2 or GGT7 or GGT2P or GGT6 or GGTLC3 | 1968061, 3511062 Closed in the default model.
MAR03869 | GSSG + H+ + NADH => 2 GSH + NAD+ | mitochondria | 1.8.1.7 | GSR | 10781871, 12821209, 237878, 31912, 4380255, 8981046, 9621574
MAR04121 | 2 GSH + H2O2 => GSSG + 2 H2O | mitochondria | 1.11.1.9, 1.11.1.15 | GPX7 or PRDX1 or PRDX6 or PRDX5 or GPX8 or PRDX3 or GPX4 or PRDX2 or GPX2 or GPX6 or GPX3 or GPX5 or GPX1 | 12427732, 2229017, 25178, 28781, 4209402, 6882790, 7437054 Closed in the default model.

Genes: GSR, OPLAH, ADH5, ESD, GPX7, PRDX1, PRDX6, PRDX5, GPX8, PRDX3, GPX4, PRDX2, GPX2, GPX6, GPX3, GPX5, GPX1, GGT5, GGT1, GGTLC2, GGT7, GGT2P, GGT6, GGTLC3, GCLC, GCLM, GSS, LAP3, NPEPPS, ANPEP, GGCT, GGACT, GGTLC1